Heme synthesis in Yersinia enterocolitica subsp palearctica PhRBD Ye1
Subsystem of AGORA2 Yersinia enterocolitica subsp palearctica PhRBD Ye1, a genome-scale metabolic model of Yersinia enterocolitica subsp palearctica PhRBD Ye1, version 2.01. It holds 9 reactions and 10 genes.

- Fe2+ + Protoporphyrin -> 2 H+ + Protoheme in the cytosol. Ferrochelatase, Cytosol, encoded by IOK_RS15225. MetaNetX MNXR70157.
- Farnesyl diphosphate + H2O + Protoheme -> Heme O + Diphosphate in the cytosol. Heme O synthase (EC 2.5.1.-), encoded by IOK_RS06620. MetaNetX MNXR83103.
- L-Glutamate 1-semialdehyde <-> 5-Amino-4-oxopentanoate in the cytosol. glutamate-1-semialdehyde aminotransferase (EC 5.4.3.8), encoded by IOK_RS05440. MetaNetX MNXR2422.
- 2 5-Amino-4-oxopentanoate -> 2 H2O + H+ + Porphobilinogen in the cytosol. Porphobilinogen Synthase (EC 4.2.1.24), encoded by WP_005157695.1. Rhea 24067; KEGG R00036; MetaNetX MNXR103095.
- H2O + 4 Porphobilinogen -> Hydroxymethylbilane + 4 Ammonium in the cytosol. Hydroxymethylbilane Synthase (EC 2.5.1.61, 4.3.1.8), encoded by IOK_RS01045. Rhea 13188; KEGG R00084; MetaNetX MNXR100658.
- Hydroxymethylbilane -> H2O + Uroporphyrinogen III in the cytosol. Uroporphyrinogen-Iii Synthase (EC 4.2.1.75), encoded by WP_005166102.1 or IOK_RS01050 or IOK_RS00765. KEGG R03165; MetaNetX MNXR105139.
- 4 H+ + Uroporphyrinogen III -> 4 CO2 + Coproporphyrinogen III in the cytosol. Uroporphyrinogen Decarboxylase (Uroporphyrinogen Iii) (EC 4.1.1.37), encoded by IOK_RS01105. KEGG R03197; MetaNetX MNXR105140.
- Coproporphyrinogen III + 2 H+ + O2 -> 2 CO2 + 2 H2O + Protoporphyrinogen IX in the cytosol. Coproporphyrinogen Oxidase (O2 Required) (EC 1.3.3.3), encoded by IOK_RS00155. Rhea 18260; KEGG R03220; MetaNetX MNXR96880.
- UroporphyrinogenI + 4 H+ -> 4 CO2 + Coproporphyrinogen I in the cytosol. uroporphyrinogen decarboxylase (uroporphyrinogen I) (EC 4.1.1.37), encoded by IOK_RS01105. MetaNetX MNXR5289.

Genes: IOK_RS00155, IOK_RS15225, IOK_RS05440, IOK_RS06620, IOK_RS01045, WP_005157695.1, WP_005166102.1, IOK_RS01050, IOK_RS00765, IOK_RS01105